A KEGG organism pathway
Organism: Salmonella enterica subsp. enterica serovar Enteritidis OLF-SE1-1019-1 (Prokaryotes > Bacteria > Enterobacteria > Salmonella)
Projected from a reference pathway through KEGG orthologs, so not all of it need apply to this organism.

Reaction sequence 1
1) L-Lysine => Cadaverine. L-Lysine <=> Cadaverine + CO2 (R00462, EC 4.1.1.18). Catalysed by lysine decarboxylase: IY59_01220, IY59_13215.
2) Cadaverine => 5-Aminopentanal. Cadaverine + 2-Oxoglutarate <=> 5-Aminopentanal + L-Glutamate (R12214, EC 2.6.1.82). Catalysed by putrescine aminotransferase: IY59_16180.
3) 5-Aminopentanal => 5-Aminopentanoate. 5-Aminopentanal + NAD+ + H2O <=> 5-Aminopentanoate + NADH + H+ (R12215, EC 1.2.1.19). Catalysed by aminobutyraldehyde dehydrogenase: IY59_07720.
4) 5-Aminopentanoate <=> 5-Oxopentanoate. 5-Aminopentanoate + 2-Oxoglutarate <=> 5-Oxopentanoate + L-Glutamate (R02274, EC 2.6.1.48). Catalysed by 4-aminobutyrate aminotransferase / (S)-3-amino-2-methylpropionate transaminase / 5-aminovalerate transaminase: IY59_13970.
5) 5-Oxopentanoate <=> Glutarate. 5-Oxopentanoate + NAD+ + H2O <=> Glutarate + NADH + H+ (R02401, EC 1.2.1.20). Catalysed by succinate-semialdehyde dehydrogenase / glutarate-semialdehyde dehydrogenase: gabD (IY59_13965), IY59_22665.
6) Glutarate + 2-Oxoglutarate => (S)-2-Hydroxyglutarate + Succinate. Glutarate + 2-Oxoglutarate + Oxygen <=> (S)-2-Hydroxyglutarate + Succinate + CO2 (R12216, EC 1.14.11.64). Catalysed by glutarate dioxygenase: IY59_13955.
7) (S)-2-Hydroxyglutarate => 2-Oxoglutarate. (S)-2-Hydroxyglutarate + Quinone <=> 2-Oxoglutarate + Hydroquinone (R12217, EC 1.1.5.13). Catalysed by (S)-2-hydroxyglutarate dehydrogenase: IY59_13960.

Reaction sequence 2 (genes listed for only part of it)
1) L-Lysine => 5-Aminopentanamide. Reaction R00449. No gene is listed for this step.
2) 5-Aminopentanamide => 5-Aminopentanoate. Reaction R02273. No gene is listed for this step.
3) 5-Aminopentanoate <=> 5-Oxopentanoate. Reaction R02274 (IY59_13970), as in step 4 of reaction sequence 1.
4) 5-Oxopentanoate <=> Glutarate. Reaction R02401 (gabD, IY59_22665), as in step 5 of reaction sequence 1.
5) Glutarate + 2-Oxoglutarate => (S)-2-Hydroxyglutarate + Succinate. Reaction R12216 (IY59_13955), as in step 6 of reaction sequence 1.
6) (S)-2-Hydroxyglutarate => 2-Oxoglutarate. Reaction R12217 (IY59_13960), as in step 7 of reaction sequence 1.
7) From the product of step 4: Glutarate => Glutaryl-CoA. Reaction R13035. No gene is listed for this step.
8) Glutaryl-CoA => Crotonoyl-CoA. Reaction R02488. No gene is listed for this step.
9) Crotonoyl-CoA => (S)-3-Hydroxybutanoyl-CoA. (S)-3-Hydroxybutanoyl-CoA <=> Crotonoyl-CoA + H2O (R03026, EC 4.2.1.17). Catalysed by 3-hydroxyacyl-CoA dehydrogenase / enoyl-CoA hydratase / 3-hydroxybutyryl-CoA epimerase: fadJ (IY59_12325); 3-hydroxyacyl-CoA dehydrogenase / enoyl-CoA hydratase / 3-hydroxybutyryl-CoA epimerase / enoyl-CoA isomerase: fadB (IY59_19995).
10) (S)-3-Hydroxybutanoyl-CoA <=> Acetoacetyl-CoA. (S)-3-Hydroxybutanoyl-CoA + NAD+ <=> Acetoacetyl-CoA + NADH + H+ (R01975, EC 1.1.1.35). Catalysed by 3-hydroxyacyl-CoA dehydrogenase / enoyl-CoA hydratase / 3-hydroxybutyryl-CoA epimerase: fadJ; 3-hydroxyacyl-CoA dehydrogenase / enoyl-CoA hydratase / 3-hydroxybutyryl-CoA epimerase / enoyl-CoA isomerase: fadB.
11) Acetoacetyl-CoA => Acetyl-CoA. 2 Acetyl-CoA <=> CoA + Acetoacetyl-CoA (R00238, EC 2.3.1.9). Catalysed by acetyl-CoA C-acetyltransferase: IY59_15145.

Further reactions
  L-Lysine <=> D-Lysine (R00460, EC 5.1.1.10). Catalysed by amino-acid racemase: IY59_15125.
  2-Oxoadipate => (R)-2-Hydroxyglutarate. 2-Oxoadipate + Oxygen <=> (R)-2-Hydroxyglutarate + CO2 (R13011, EC 1.13.11.93). Catalysed by 2-oxoadipate dioxygenase/decarboxylase: IY59_07565.
  [Dihydrolipoyllysine-residue succinyltransferase] S-glutaryldihydrolipoyllysine => Glutaryl-CoA. Glutaryl-CoA + Enzyme N6-(dihydrolipoyl)lysine <=> CoA + [Dihydrolipoyllysine-residue succinyltransferase] S-glutaryldihydrolipoyllysine (R02571, EC 2.3.1.61). Catalysed by 2-oxoglutarate dehydrogenase E2 component (dihydrolipoamide succinyltransferase): IY59_03595.
  Enzyme N6-(dihydrolipoyl)lysine => Enzyme N6-(lipoyl)lysine. Enzyme N6-(dihydrolipoyl)lysine + NAD+ <=> Enzyme N6-(lipoyl)lysine + NADH + H+ (R07618, EC 1.8.1.4). Catalysed by dihydrolipoyl dehydrogenase: IY59_00805.
  D-Lysine => Cadaverine. D-Lysine <=> Cadaverine + CO2 (R12305, EC 4.1.1.116). Catalysed by D-ornithine/D-lysine decarboxylase: IY59_12180.

Name of this pathway: Lysine degradation - Salmonella enterica subsp. enterica serovar Enteritidis OLF-SE1-1019-1
KEGG pathway senl00310
Class: Metabolism > Amino acid metabolism

Modules complete in this genome
  Lysine degradation, bacteria, L-lysine => succinate (M00956)
